GCA_000020225.1 (dienerlab/2026_strain_course): pyruvate decarboxylation to acetyl CoA
Organism: an organism or community that the file does not name
8 reactions and 6 genes.

1. pyruvate:thiamin diphosphate acetaldehydetransferase (decarboxylating), EC 2.2.1.6
   H+ + Pyruvate + TPP -> CO2 + 2-Hydroxyethyl-ThPP  (cytosol)
   Genes: CP001071_1_1653 and CP001071_1_889

2. pyruvate:NAD+ 2-oxidoreductase (CoA-acetylating), EC 1.8.1.4
   Pyruvate + NAD + CoA -> CO2 + NADH + Acetyl-CoA  (cytosol)
   Genes: CP001071_1_889

3. glycine synthase, EC 1.4.4.2
   NAD + Glycine + Tetrahydrofolate -> CO2 + NH3 + NADH + 5-10-Methylenetetrahydrofolate  (cytosol)
   Genes: CP001071_1_451

4. Dihydrolipoamide:NAD+ oxidoreductase, EC 1.8.1.4
   NAD + Dihydrolipoamide <-> H+ + NADH + Lipoamide  (cytosol)
   Genes: CP001071_1_1696

5. 2-oxoadipate dehydrogenase complex, EC 1.2.4.2
   H+ + NAD + CoA + 2-Oxoadipate -> CO2 + NADH + Glutaryl-CoA  (cytosol)
   Genes: CP001071_1_1696 or CP001071_1_1699 or CP001071_1_1700

6. dihydrolipoylprotein:NAD+ oxidoreductase, EC 1.8.1.4
   NAD + Dihydrolipolprotein <-> H+ + NADH + Lipoylprotein  (cytosol)
   Genes: CP001071_1_1696

7. 2-Oxoglutarate dehydrogenase complex, EC 1.2.4.2
   NAD + CoA + 2-Oxoglutarate -> CO2 + NADH + Succinyl-CoA  (cytosol)
   Genes: CP001071_1_1696 or CP001071_1_1699 or CP001071_1_1700

8. enzyme N6-(dihydrolipoyl)lysine:NAD+ oxidoreductase, EC 1.8.1.4
   NAD + Dihydrolipoamide-E <-> H+ + NADH + Enzyme N6-(lipoyl)lysine  (cytosol)
   Genes: CP001071_1_1696

Genes: CP001071_1_1653, CP001071_1_889, CP001071_1_451, CP001071_1_1696, CP001071_1_1699, CP001071_1_1700